One subsystem of SRR22360822_bin.23 (ParkinsonLab/Chicken_microbiome), a genome-scale metabolic model of an organism or community that the file does not name: 14 reactions and 5 genes.

1. ATP:alpha-D-glucose-1-phosphate adenylyltransferase, EC 2.7.7.27
   ATP + Glucose-1-phosphate <=> PPi + ADPglucose  (cytosol)

2. glycogen synthase (ADPGlc), EC 2.4.1.21
   ADPglucose + glycogen(n-1) => ADP + Glycogen  (cytosol)
   Genes: k141_104402_2010_3446

3. 1,4-alpha-glucan branching enzyme, EC 2.4.1.18
   Amylose <=> Glycogen  (cytosol)
   Genes: k141_189634_2803_4566

4. alpha-D-Glucose 1-phosphate 1,6-phosphomutase, EC 5.4.2.2, 2.7.5.1
   Glucose-1-phosphate <=> D-glucose-6-phosphate  (cytosol)
   Genes: k141_161069_5967_4459

5. D-glucose-6-phosphate aldose-ketose-isomerase, EC 5.3.1.9
   D-glucose-6-phosphate <=> D-fructose-6-phosphate  (cytosol)
   Genes: k141_88751_2978_4270

6. beta-D-Glucose 6-phosphate ketol-isomerase, EC 5.3.1.9
   beta-D-Glucose 6-phosphate <=> D-fructose-6-phosphate  (cytosol)
   Genes: k141_88751_2978_4270

7. alpha-D-Glucose 6-phosphate ketol-isomerase, EC 5.3.1.9
   D-glucose-6-phosphate <=> beta-D-Glucose 6-phosphate  (cytosol)
   Genes: k141_88751_2978_4270

8. alpha-D-glucose 1,6-phosphomutase, EC 5.4.2.2, 2.7.5.1
   Glucose-1-phosphate <=> beta-D-Glucose 6-phosphate  (cytosol)
   Genes: k141_161069_5967_4459

9. D-Ribose 1,5-phosphomutase, EC 5.4.2.7, 2.7.5.6
   Ribose 1-phosphate <=> ribose-5-phosphate  (cytosol)
   Genes: k141_161069_5967_4459 or k141_85235_3554_2394

10. alpha-D-Hexose 1-phosphate 1,6-phosphomutase, EC 5.4.2.2, 2.7.5.1
   alpha-D-Hexose 1-phosphate <=> alpha-D-Hexose 6-phosphate  (cytosol)
   Genes: k141_161069_5967_4459

11. 1,4-alpha-glucan branching enzyme (glycogen -> bglycogen), EC 2.4.1.18
   branching glycogen => Glycogen  (cytosol)
   Genes: k141_189634_2803_4566

12. D-Ribose 1,5-phosphomutase, EC 5.4.2.7, 2.7.5.6
   Ribose 1-phosphate <=> alpha-D-Ribose 5-phosphate  (cytosol)
   Genes: k141_161069_5967_4459 or k141_85235_3554_2394

13. alpha-D-Glucose 6-phosphate ketol-isomerase, EC 5.3.1.9
   6-O-phosphonato-alpha-D-glucopyranose <=> 6-O-phosphonato-beta-D-fructofuranose  (cytosol)
   Genes: k141_88751_2978_4270

14. rxn90051_c0, EC 2.4.1.21
   H2O + 4 ATP + 4 Glucose-1-phosphate => 4 PPi + 4 ADP + glycogen(n-1)  (cytosol)
   Genes: k141_104402_2010_3446

Genes: k141_88751_2978_4270, k141_161069_5967_4459, k141_85235_3554_2394, k141_189634_2803_4566, k141_104402_2010_3446

Subsystem: starch biosynthesis